One subsystem of bin40.fa_assembly.RAST.mdl (vicru93/Community-scale-metabolic-modelling-in-AD), a genome-scale metabolic model of an organism or community that the file does not name: 3 reactions and 3 genes.
The model file names no subsystems; reactions are grouped by the subsystem or pathway that their identifiers have in BiGG, VMH, KEGG or MetaCyc, so a group may be only a fragment of its pathway.

reaction | equation | compartment | EC | gene rule | PMID
3'-Phospho-5'-adenylyl sulfate 3'-phosphohydrolase | H2O + 3-phosphoadenylylsulfate => Phosphate + APS | cytosol | 3.1.3.7 | bin40.fa_assembly.RAST.CDS.423 and bin40.fa_assembly.RAST.CDS.423_mRNA | -
adenosine 3',5'-bisphosphate,sulfite:oxidized-thioredoxin oxidoreductase (3'-phosphoadenosine-5'-phosphosulfate -forming) | 3-phosphoadenylylsulfate + trdrd => Adenosine 3-5-bisphosphate + H+ + Sulfite + trdox | cytosol | 1.8.4.8 | bin40.fa_assembly.RAST.CDS.361 | -
L-homocysteine hydrogen-sulfide-lyase (deaminating; 2-oxobutanoate-forming) | Homocysteine + H2O => NH3 + H+ + 2-Oxobutyrate + H2S | cytosol | 4.4.1.2 | - | -

Subsystem: Sulfur metabolism